# De Novo Triacylglycerol Biosynthesis TG(i-24:0/10:0/i-15:0) (SMP0042471, PW043375)

Organism: Homo sapiens
Category: Metabolite Pathway / Metabolic

## Summary
A triglyceride (TG, triacylglycerol, TAG, or triacylglyceride) is an ester derived from glycerol and three fatty acids. Triglycerides are the main constituents of body fat in humans and other animals, as well as vegetable fat. They are also present in the blood to enable the bidirectional transference of adipose fat and blood glucose from the liver, and are a major component of human skin oils. (Wikipedia) De novo biosynthesis of triglycerides is also known as the phosphatidic acid pathway, and it is mainly associated with the liver and adipose tissue. All membrane-localized enzymes are coloured dark green in the image. First, dihydroxyacetone phosphate (or glycerone phosphate) from glycolysis is used by the cytosolic enzyme glycerol-3-phosphate dehydrogenase [NAD(+)] to synthesize sn-glycerol 3-phosphate. Second, the mitochondrial outer membrane enzyme glycerol-3-phosphate acyltransferase esterifies an acyl-group to the sn-1 position of sn-glycerol 3-phosphate to form 1-acyl-sn-glycerol 3-phosphate (lysophosphatidic acid or LPA). The next three steps are localized to the endoplasmic reticulum membrane. The enzyme 1-acyl-sn-glycerol-3-phosphate acyltransferase converts LPA into phosphatidic acid (1,2-diacyl-sn-glycerol 3-phosphate) by esterifying an acyl-group to the sn-2 position of the glycerol backbone. Next, magnesium-dependent phosphatidate phosphatase catalyzes the conversion of phosphatidic acid into diacylglycerol. Last, the enzyme diacylglycerol O-acyltransferase synthesizes triacylglycerol from diacylglycerol and a fatty acyl-CoA.

## Steps
1. NADH + Dihydroxyacetone phosphate + Hydrogen Ion => NAD + Glycerol 3-phosphate; catalysed by Glycerol-3-phosphate dehydrogenase [NAD(+)], cytoplasmic (GPD1)
2. Isotetracosanoyl-CoA + Glycerol 3-phosphate => Coenzyme A + LPA(i-24:0/0:0); catalysed by Glycerol-3-phosphate acyltransferase 1, mitochondrial (GPAM)
3. LPA(i-24:0/0:0) + Decanoyl-CoA => Coenzyme A + PA(i-24:0/10:0); catalysed by 1-acyl-sn-glycerol-3-phosphate acyltransferase alpha (AGPAT1)
4. Water + PA(i-24:0/10:0) => DG(i-24:0/10:0/0:0) + Phosphate; catalysed by Phosphatidate phosphatase LPIN1 (LPIN1)
5. Isopentadecanoyl-CoA + DG(i-24:0/10:0/0:0) => Coenzyme A + TG(i-24:0/10:0/i-15:0); catalysed by Diacylglycerol O-acyltransferase 1 (DGAT1)

## Linked pathways
Glycolysis via Dihydroxyacetone phosphate

## Proteins
Glycerol-3-phosphate acyltransferase 1, mitochondrial (GPAM, Q9HCL2); Glycerol-3-phosphate dehydrogenase [NAD(+)], cytoplasmic (GPD1, P21695); 1-acyl-sn-glycerol-3-phosphate acyltransferase alpha (AGPAT1, Q99943); Diacylglycerol O-acyltransferase 1 (DGAT1, O75907); Phosphatidate phosphatase LPIN1 (LPIN1, Q14693)

## Metabolites
Coenzyme A; DG(i-24:0/10:0/0:0); Decanoyl-CoA; Dihydroxyacetone phosphate; Glycerol 3-phosphate; Hydrogen Ion; Isopentadecanoyl-CoA; Isotetracosanoyl-CoA; LPA(i-24:0/0:0); NAD; NADH; PA(i-24:0/10:0); Phosphate; TG(i-24:0/10:0/i-15:0); Water

## References
PMID 18238778, PMID 21873652, PMID 16214399, PMID 8944226, PMID 24549054, PMID 7772607, PMID 14702039, PMID 17974005